# Peptidoglycan biosynthesis - Escherichia coli K-12 BW2952
KEGG pathway ebw00550
Organism: Escherichia coli K-12 BW2952 (Prokaryotes > Bacteria > Enterobacteria > Escherichia)
Derived from the reference map by orthology, which does not show that the pathway is active here.
Class: Metabolism > Glycan biosynthesis and metabolism

[Reactions]
- UDP-N-acetyl-alpha-D-glucosamine => UDP-N-acetyl-3-(1-carboxyvinyl)-D-glucosamine. Phosphoenolpyruvate + UDP-N-acetyl-alpha-D-glucosamine <=> UDP-N-acetyl-3-(1-carboxyvinyl)-D-glucosamine + Orthophosphate (R00660, EC 2.5.1.7). Catalysed by UDP-N-acetylglucosamine 1-carboxyvinyltransferase: murA (BWG_2891).
- UDP-N-acetyl-3-(1-carboxyvinyl)-D-glucosamine => UDP-N-acetylmuramate. UDP-N-acetylmuramate + NAD+ <=> UDP-N-acetyl-3-(1-carboxyvinyl)-D-glucosamine + NADH + H+ (R03191, EC 1.3.1.98). Catalysed by UDP-N-acetylmuramate dehydrogenase: murB (BWG_3636).
- UDP-N-acetylmuramate => UDP-N-acetylmuramoyl-L-alanine. ATP + UDP-N-acetylmuramate + L-Alanine <=> ADP + Orthophosphate + UDP-N-acetylmuramoyl-L-alanine (R03193, EC 6.3.2.8). Catalysed by UDP-N-acetylmuramate--alanine ligase: murC (BWG_0086).
- UDP-N-acetylmuramoyl-L-alanine => UDP-N-acetylmuramoyl-L-alanyl-D-glutamate. ATP + UDP-N-acetylmuramoyl-L-alanine + D-Glutamate <=> ADP + Orthophosphate + UDP-N-acetylmuramoyl-L-alanyl-D-glutamate (R02783, EC 6.3.2.9). Catalysed by UDP-N-acetylmuramoylalanine--D-glutamate ligase: murD (BWG_0083).
- UDP-N-acetylmuramoyl-L-alanyl-gamma-D-glutamyl-L-lysine + D-Alanyl-D-alanine => UDPMurNAc(oyl-L-Ala-D-gamma-Glu-L-Lys-D-Ala-D-Ala). ATP + UDP-N-acetylmuramoyl-L-alanyl-gamma-D-glutamyl-L-lysine + D-Alanyl-D-alanine <=> ADP + Orthophosphate + UDPMurNAc(oyl-L-Ala-D-gamma-Glu-L-Lys-D-Ala-D-Ala) (R04573, EC 6.3.2.10). Catalysed by UDP-N-acetylmuramoyl-tripeptide--D-alanyl-D-alanine ligase: murF (BWG_0081).
- UDPMurNAc(oyl-L-Ala-D-gamma-Glu-L-Lys-D-Ala-D-Ala) + di-trans,poly-cis-Undecaprenyl phosphate => MurAc(oyl-L-Ala-D-gamma-Glu-L-Lys-D-Ala-D-Ala)-diphospho-undecaprenol. UDPMurNAc(oyl-L-Ala-D-gamma-Glu-L-Lys-D-Ala-D-Ala) + di-trans,poly-cis-Undecaprenyl phosphate <=> UMP + MurAc(oyl-L-Ala-D-gamma-Glu-L-Lys-D-Ala-D-Ala)-diphospho-undecaprenol (R05629, EC 2.7.8.13). Catalysed by phospho-N-acetylmuramoyl-pentapeptide-transferase: mraY (BWG_0082).
- MurAc(oyl-L-Ala-D-gamma-Glu-L-Lys-D-Ala-D-Ala)-diphospho-undecaprenol => Undecaprenyl-diphospho-N-acetylmuramoyl-(N-acetylglucosamine)-L-alanyl-gamma-D-glutamyl-L-lysyl-D-alanyl-D-alanine. MurAc(oyl-L-Ala-D-gamma-Glu-L-Lys-D-Ala-D-Ala)-diphospho-undecaprenol + UDP-N-acetyl-alpha-D-glucosamine <=> Undecaprenyl-diphospho-N-acetylmuramoyl-(N-acetylglucosamine)-L-alanyl-gamma-D-glutamyl-L-lysyl-D-alanyl-D-alanine + UDP (R05662, EC 2.4.1.227). Catalysed by UDP-N-acetylglucosamine--N-acetylmuramyl-(pentapeptide) pyrophosphoryl-undecaprenol N-acetylglucosamine transferase: murG (BWG_0085).
- UDP-N-acetylmuramoyl-L-alanyl-D-glutamate => UDP-N-acetylmuramoyl-L-alanyl-gamma-D-glutamyl-meso-2,6-diaminopimelate. ATP + UDP-N-acetylmuramoyl-L-alanyl-D-glutamate + meso-2,6-Diaminoheptanedioate <=> ADP + Orthophosphate + UDP-N-acetylmuramoyl-L-alanyl-gamma-D-glutamyl-meso-2,6-diaminopimelate (R02788, EC 6.3.2.13). Catalysed by UDP-N-acetylmuramoyl-L-alanyl-D-glutamate--2,6-diaminopimelate ligase: murE (BWG_0080).
- UDP-N-acetylmuramoyl-L-alanyl-gamma-D-glutamyl-meso-2,6-diaminopimelate + D-Alanyl-D-alanine => UDP-N-acetylmuramoyl-L-alanyl-D-glutamyl-6-carboxy-L-lysyl-D-alanyl-D-alanine. ATP + UDP-N-acetylmuramoyl-L-alanyl-gamma-D-glutamyl-meso-2,6-diaminopimelate + D-Alanyl-D-alanine <=> ADP + Orthophosphate + UDP-N-acetylmuramoyl-L-alanyl-D-glutamyl-6-carboxy-L-lysyl-D-alanyl-D-alanine (R04617, EC 6.3.2.10). Catalysed by UDP-N-acetylmuramoyl-tripeptide--D-alanyl-D-alanine ligase: murF.
- UDP-N-acetylmuramoyl-L-alanyl-D-glutamyl-6-carboxy-L-lysyl-D-alanyl-D-alanine + di-trans,poly-cis-Undecaprenyl phosphate => Undecaprenyl-diphospho-N-acetylmuramoyl-L-alanyl-D-glutamyl-meso-2,6-diaminopimeloyl-D-alanyl-D-alanine. UDP-N-acetylmuramoyl-L-alanyl-D-glutamyl-6-carboxy-L-lysyl-D-alanyl-D-alanine + di-trans,poly-cis-Undecaprenyl phosphate <=> UMP + Undecaprenyl-diphospho-N-acetylmuramoyl-L-alanyl-D-glutamyl-meso-2,6-diaminopimeloyl-D-alanyl-D-alanine (R05630, EC 2.7.8.13). Catalysed by phospho-N-acetylmuramoyl-pentapeptide-transferase: mraY.
- Undecaprenyl-diphospho-N-acetylmuramoyl-L-alanyl-D-glutamyl-meso-2,6-diaminopimeloyl-D-alanyl-D-alanine => Undecaprenyl-diphospho-N-acetylmuramoyl-(N-acetylglucosamine)-L-alanyl-D-glutamyl-meso-2,6-diaminopimeloyl-D-alanyl-D-alanine. Undecaprenyl-diphospho-N-acetylmuramoyl-L-alanyl-D-glutamyl-meso-2,6-diaminopimeloyl-D-alanyl-D-alanine + UDP-N-acetyl-alpha-D-glucosamine <=> Undecaprenyl-diphospho-N-acetylmuramoyl-(N-acetylglucosamine)-L-alanyl-D-glutamyl-meso-2,6-diaminopimeloyl-D-alanyl-D-alanine + UDP (R05032, EC 2.4.1.227). Catalysed by UDP-N-acetylglucosamine--N-acetylmuramyl-(pentapeptide) pyrophosphoryl-undecaprenol N-acetylglucosamine transferase: murG.
- UDP-N-acetyl-3-(1-carboxyvinyl)-D-glucosamine => UDP-N-acetylmuramate. UDP-N-acetylmuramate + NADP+ <=> UDP-N-acetyl-3-(1-carboxyvinyl)-D-glucosamine + NADPH + H+ (R03192, EC 1.3.1.98). Catalysed by UDP-N-acetylmuramate dehydrogenase: murB.
- D-Alanine <=> D-Alanyl-D-alanine. ATP + 2 D-Alanine <=> ADP + Orthophosphate + D-Alanyl-D-alanine (R01150, EC 6.3.2.4). Catalysed by D-alanine-D-alanine ligase: ddlB (BWG_0087), ddlA (BWG_0265).
- trans,trans-Farnesyl diphosphate => di-trans,poly-cis-Undecaprenyl diphosphate. trans,trans-Farnesyl diphosphate + 8 Isopentenyl diphosphate <=> di-trans,poly-cis-Undecaprenyl diphosphate + 8 Diphosphate (R06447, EC 2.5.1.31). Catalysed by undecaprenyl diphosphate synthase: ispU (BWG_0166).
- di-trans,poly-cis-Undecaprenyl diphosphate => di-trans,poly-cis-Undecaprenyl phosphate. di-trans,poly-cis-Undecaprenyl diphosphate + H2O <=> di-trans,poly-cis-Undecaprenyl phosphate + Orthophosphate (R05627, EC 3.6.1.27). Catalysed by undecaprenyl-diphosphatase: bacA (BWG_2768); undecaprenyl-diphosphatase: ybjG (BWG_0694).

[Other genes on the map]
- mtgA (BWG_2910): biosynthetic peptidoglycan transglycosylase [K03814; EC 2.4.99.28]
- mrcA (BWG_3087): fused penicillin-binding protein 1a: murein transglycosylase/murein transpeptidase [K05366; EC 2.4.99.28, 3.4.16.4]
- mrcB (BWG_0142): fused glycosyl transferase and transpeptidase [K05365; EC 2.4.99.28, 3.4.16.4]
- pbpC (BWG_2283): fused transglycosylase/transpeptidase [K05367; EC 2.4.99.28]
- mrdA (BWG_0506): transpeptidase involved in peptidoglycan synthesis (penicillin-binding protein 2) [K05515; EC 3.4.16.4]
- ftsI (BWG_0079): transpeptidase involved in septal peptidoglycan synthesis (penicillin-binding protein 3) [K03587; EC 3.4.16.4]
- dacC (BWG_0692): D-alanyl-D-alanine carboxypeptidase (penicillin-binding protein 6a) [K07258; EC 3.4.16.4]
- dacD (BWG_1800): D-alanyl-D-alanine carboxypeptidase (penicillin-binding protein 6b) [K07258; EC 3.4.16.4]
- dacA (BWG_0503): D-alanyl-D-alanine carboxypeptidase (penicillin-binding protein 5) [K07258; EC 3.4.16.4]
- dacB (BWG_2884): D-alanyl-D-alanine carboxypeptidase [K07259; EC 3.4.16.4, 3.4.21.-]
- yfeW (BWG_2192): predicted periplasmic esterase [K21469; EC 3.4.16.4]
